One subsystem of Bl_obeum_A2162 (cumbof/muODE), a genome-scale metabolic model of an organism or community that the file does not name: 11 reactions and 1 gene.

- Phosphate + Adenosine ⇌ Adenine + Ribose 1-phosphate in the cytosol. Adenosine:phosphate alpha-D-ribosyltransferase (EC 2.4.2.1), encoded by NZ_DS483518_1_75.
- Phosphate + Deoxyadenosine ⇌ Adenine + deoxyribose-1-phosphate in the cytosol. Deoxyadenosine:orthophosphate ribosyltransferase (EC 2.4.2.1), encoded by NZ_DS483518_1_75.
- Phosphate + Deoxyguanosine ⇌ Guanine + deoxyribose-1-phosphate in the cytosol. Deoxyguanosine:orthophosphate ribosyltransferase (EC 2.4.2.1), encoded by NZ_DS483518_1_75.
- Phosphate + Guanosine ⇌ Ribose 1-phosphate + Guanine in the cytosol. guanosine:phosphate alpha-D-ribosyltransferase (EC 2.4.2.1), encoded by NZ_DS483518_1_75.
- Phosphate + Inosine ⇌ Ribose 1-phosphate + HYXN in the cytosol. inosine:phosphate alpha-D-ribosyltransferase (EC 2.4.2.1), encoded by NZ_DS483518_1_75.
- Phosphate + Deoxyinosine ⇌ HYXN + deoxyribose-1-phosphate in the cytosol. Deoxyinosine:orthophosphate ribosyltransferase (EC 2.4.2.1), encoded by NZ_DS483518_1_75.
- Phosphate + Deoxyuridine ⇌ Uracil + deoxyribose-1-phosphate in the cytosol. deoxyuridine:orthophosphate 2-deoxy-D-ribosyltransferase (EC 2.4.2.3, 2.4.2.2), encoded by NZ_DS483518_1_75.
- Phosphate + Nebularine ⇌ Ribose 1-phosphate + Purine in the cytosol. purine-nucleoside:phosphate ribosyltransferase (EC 2.4.2.1), encoded by NZ_DS483518_1_75.
- Phosphate + N-Ribosylnicotinamide → H+ + Ribose 1-phosphate + Nicotinamide in the cytosol. N-Ribosylnicotinamide:orthophosphate ribosyltransferase (EC 2.4.2.1), encoded by NZ_DS483518_1_75.
- Phosphate + Nicotinate D-ribonucleoside → H+ + Ribose 1-phosphate + Niacin in the cytosol. Nicotinate D-ribonucleoside:orthophosphate ribosyltransferase (EC 2.4.2.1), encoded by NZ_DS483518_1_75.
- Phosphate + Xanthosine → Ribose 1-phosphate + XAN in the cytosol. Xanthosine:orthophosphate ribosyltransferase (EC 2.4.2.1), encoded by NZ_DS483518_1_75.

Subsystem: fluoroacetate and fluorothreonine biosynthesis